AGORA2 Salmonella enterica subsp enterica serovar Enteritidis str 648905 5 18: Cell wall biosynthesis
Organism: Salmonella enterica subsp enterica serovar Enteritidis str 648905 5 18
38 reactions and 40 genes.

1. R07384 (CDPEAS)
   CMP + 2 H+ + Plasmenylethanolamine <=> 1-Alkenyl-2-acylglycerol + CDP-ethanolamine(1-)  (cytosol)
   Genes: WP_000964141.1 or SEEE5518_RS25925
   MetaNetX MNXR17268

2. Ethanolamine ammonia-lyase (ETHAAL), EC 4.3.1.7
   Ethanolamine => Acetaldehyde + Ammonium  (cytosol)
   Genes: (SEEE5518_RS26840 or WP_000769990.1) or (WP_000372354.1 or SEEE5518_RS26845) or (WP_000423759.1 or SEEE5518_RS31970)
   Rhea 15316; KEGG R00749; MetaNetX MNXR97968

3. Ethanolamine phosphorylase (ETHAP), EC 4.99.1.-
   Ethanolamine + phosphate => (2-Aminoethyl)phosphonate + Hydrogen peroxide  (cytosol)
   Genes: SEEE5518_RS44235 or SEEE5518_RS28935
   MetaNetX MNXR15609

4. glucosamine-1-phosphate N-acetyltransferase (G1PACT), EC 2.3.1.157
   Acetyl-CoA + D-Glucosamine 1-phosphate => N-Acetyl-D-glucosamine 1-phosphate + CoA + H+  (cytosol)
   Genes: 984228.3.2807_5_4.peg
   MetaNetX MNXR2417

5. glutamine synthetase (uaaAgld) (GLNSP1), EC 6.3.1.2
   ATP + Ammonium + Undecaprenyl-diphospho-N-acetylmuramoyl-(N-acetylglucosamine)-L-alanyl-D-glutamyl-L-lysyl-D-alanyl-D-alanine => ADP + H+ + phosphate + Undecaprenyl-diphospho-N-acetylmuramoyl-(N-acetylglucosamine)-L-alanyl-D-glutaminyl-L-lysyl-D-alanyl-D-alanine  (cytosol)
   Genes: SEEE5518_RS39500
   MetaNetX MNXR83019

6. Hexadecanoyl(palmitoyl)-glycerol-3-phosphate O-acyltransferase (HDG3PACT)
   Glycerol 3-phosphate + fa6coa,Iso-C16:0 CoA Isohexadecanoyl-CoA <=> 1-hexadecanoyl-sn-glycerol 3-phosphate + CoA  (cytosol)
   Genes: (WP_001272784.1 or SEEE5518_RS38945) or (SEEE5518_RS32165 and SEEE5518_RS34675)
   MetaNetX MNXR80496

7. phosphoglucosamine mutase (PGAMT), EC 5.4.2.10
   D-Glucosamine 1-phosphate <=> D-Glucosamine 6-phosphate  (cytosol)
   Genes: 984228.3.4156_3.peg
   MetaNetX MNXR4183

8. Stearoyl-glycerol-3-phosphate O-acyltransferase (SGAT)
   Glycerol 3-phosphate + Stearoyl-CoA (n-C18:0CoA) => 1-octadecanoyl-sn-glycerol 3-phosphate + CoA  (cytosol)
   Genes: (SEEE5518_RS38945 or WP_001272784.1) or (SEEE5518_RS32165 and SEEE5518_RS34675)
   MetaNetX MNXR92341

9. Tetradecanoyl-CoA(myristoyl)-glycerol-3-phosphate O-acyltransferase (TDG3PACT)
   Glycerol 3-phosphate + Tetradecanoyl-CoA (n-C14:0CoA) <=> 1-tetradecanoyl-sn-glycerol 3-phosphate + CoA  (cytosol)
   Genes: (WP_001272784.1 or SEEE5518_RS38945) or (SEEE5518_RS34675 and SEEE5518_RS32165)
   MetaNetX MNXR28660

10. dTDP-4-amino-4,6-dideoxy-D-glucose transaminase (TDPAGTA), EC 2.6.1.59
   dTDP-4-dehydro-6-deoxy-alpha-D-glucose(2-) + L-glutamate => 2-Oxoglutarate + dTDP-4-amino-4,6-dideoxy-D-galactose  (cytosol)
   Genes: SEEE5518_RS37575
   MetaNetX MNXR76035

11. dTDP-4-amino-4,6-dideoxy-D-glucose acetyltransferase (TDPADGAT), EC 2.3.1.210
   Acetyl-CoA + dTDP-4-amino-4,6-dideoxy-D-galactose => CoA + dTDP-4-acetamido-4,6-dideoxy-D-galactose + H+  (cytosol)
   Genes: SEEE5518_RS37580
   MetaNetX MNXR94268

12. DTDP-4-Dehydrorhamnose 3, 5-Epimerase (TDPDRE), EC 5.1.3.13
   dTDP-4-dehydro-6-deoxy-alpha-D-glucose(2-) => dTDP-4-dehydro-6-deoxy-L-mannose(2-)  (cytosol)
   Genes: WP_001523512.1 or SEEE5518_RS28590
   MetaNetX MNXR74752

13. myristoyl-lipoteichoic acid synthesis (n=24), linked, N-acetylglucosamine substituted (TECA5S140), EC 2.7.8.-
   Myristoyllipoteichoic acid (n=24), linked, unsubstituted + 24 UDP-N-acetyl-alpha-D-glucosamine(2-) <=> 24 H+ + Myristoyllipoteichoic acid (n=24), linked, N-acetyl-D-glucosamine + 24 UDP  (cytosol)
   Genes: SEEE5518_RS37610
   MetaNetX MNXR67455

14. palmitoyl-lipoteichoic acid synthesis (n=24), linked, N-acetylglucosamine substituted (TECA5S160), EC 2.7.8.-
   Palmitoyllipoteichoic acid (n=24), linked, unsubstituted + 24 UDP-N-acetyl-alpha-D-glucosamine(2-) <=> 24 H+ + Palmitoyllipoteichoic acid (n=24), linked, N-acetyl-D-glucosamine + 24 UDP  (cytosol)
   Genes: SEEE5518_RS37610
   MetaNetX MNXR67454

15. stearoyl-lipoteichoic acid synthesis (n=24), linked, N-acetylglucosamine substituted (TECA5S180), EC 2.7.8.-
   Stearoyllipoteichoic acid (n=24), linked, unsubstituted + 24 UDP-N-acetyl-alpha-D-glucosamine(2-) <=> 24 H+ + Stearoyllipoteichoic acid (n=24), linked, N-acetyl-D-glucosamine + 24 UDP  (cytosol)
   Genes: SEEE5518_RS37610
   MetaNetX MNXR67456

16. anteisopentadecanoyl-lipoteichoic acid synthesis (n=24), linked, N-acetylglucosamine substituted (TECA5SAI15), EC 2.7.8.-
   Anteisopentadecanoyllipoteichoic acid (n=24), linked, unsubstituted + 24 UDP-N-acetyl-alpha-D-glucosamine(2-) <=> Anteisopentadecanoyllipoteichoic acid (n=24), linked, N-acetyl-D-glucosamine + 24 H+ + 24 UDP  (cytosol)
   Genes: SEEE5518_RS37610
   MetaNetX MNXR67461

17. anteisoheptadecanoyl-lipoteichoic acid synthesis (n=24), linked, N-acetylglucosamine substituted (TECA5SAI17), EC 2.7.8.-
   Anteisoheptadecanoyllipoteichoic acid (n=24), linked, unsubstituted + 24 UDP-N-acetyl-alpha-D-glucosamine(2-) <=> Anteisoheptadecanoyllipoteichoic acid (n=24), linked, N-acetyl-D-glucosamine + 24 H+ + 24 UDP  (cytosol)
   Genes: SEEE5518_RS37610
   MetaNetX MNXR67458

18. isotetradecanoyl-lipoteichoic acid synthesis (n=24), linked, N-acetylglucosamine substituted (TECA5SI14), EC 2.7.8.-
   Isotetradecanoyllipoteichoic acid (n=24), linked, unsubstituted + 24 UDP-N-acetyl-alpha-D-glucosamine(2-) <=> 24 H+ + Isotetradecanoyllipoteichoic acid (n=24), linked, N-acetyl-D-glucosamine + 24 UDP  (cytosol)
   Genes: SEEE5518_RS37610
   MetaNetX MNXR67459

19. isopentadecanoyl-lipoteichoic acid synthesis (n=24), linked, N-acetylglucosamine substituted (TECA5SI15), EC 2.7.8.-
   Isopentadecanoyllipoteichoic acid (n=24), linked, unsubstituted + 24 UDP-N-acetyl-alpha-D-glucosamine(2-) <=> 24 H+ + Isopentadecanoyllipoteichoic acid (n=24), linked, N-acetyl-D-glucosamine + 24 UDP  (cytosol)
   Genes: SEEE5518_RS37610
   MetaNetX MNXR67460

20. isohexadecanoyl-lipoteichoic acid synthesis (n=24), linked, N-acetylglucosamine substituted (TECA5SI16), EC 2.7.8.-
   Isohexadecanoyllipoteichoic acid (n=24), linked, unsubstituted + 24 UDP-N-acetyl-alpha-D-glucosamine(2-) <=> 24 H+ + Isohexadecanoyllipoteichoic acid (n=24), linked, N-acetyl-D-glucosamine + 24 UDP  (cytosol)
   Genes: SEEE5518_RS37610
   MetaNetX MNXR67462

21. isoheptadecanoyl-lipoteichoic acid synthesis (n=24), linked, N-acetylglucosamine substituted (TECA5SI17), EC 2.7.8.-
   Isoheptadecanoyllipoteichoic acid (n=24), linked, unsubstituted + 24 UDP-N-acetyl-alpha-D-glucosamine(2-) <=> 24 H+ + Isoheptadecanoyllipoteichoic acid (n=24), linked, N-acetyl-D-glucosamine + 24 UDP  (cytosol)
   Genes: SEEE5518_RS37610
   MetaNetX MNXR67457

22. UDP-N-acetylenolpyruvoylglucosamine reductase (UAPGR), EC 1.1.1.158
   H+ + NADPH + UDP-N-acetyl-3-O-(1-carboxyvinyl)-D-glucosamine => NADP+ + UDP-N-acetylmuramate  (cytosol)
   Genes: WP_000149799.1 or SEEE5518_RS44025
   MetaNetX MNXR55988

23. UDP-N-acetylmuramoyl-L-alanine synthetase (UAMAS), EC 6.3.2.8
   L-alanine + ATP + UDP-N-acetylmuramate => ADP + H+ + phosphate + UDP-N-acetylmuramoyl-L-alanine  (cytosol)
   Genes: SEEE5518_RS25905 or (WP_000919233.1 or WP_000167211.1)
   MetaNetX MNXR55986

24. UDP-N-acetylmuramoyl-L-alanyl-D-glutamate synthetase (UAMAGS), EC 6.3.2.9
   ATP + D-Glutamate + UDP-N-acetylmuramoyl-L-alanine => ADP + H+ + phosphate + UDP-N-acetylmuramoyl-L-alanyl-D-glutamate  (cytosol)
   Genes: SEEE5518_RS25920
   MetaNetX MNXR5205

25. UDP-N-acetylmuramoyl-L-alanyl-D-glutamate:L-lysine ligase (AMAGLL)
   ATP + L-lysine + UDP-N-acetylmuramoyl-L-alanyl-D-glutamate <=> ADP + H+ + phosphate + UDP-N-acetylmuramoyl-L-alanyl-alpha-D-glutamyl-L-lysine  (cytosol)
   Genes: WP_001574944.1 or SEEE5518_RS35400

26. UDP-N-acetylmuramoyl-L-alanyl-D-glutamyl-meso-2,6-diaminopimelate synthetase (UAAGDS), EC 6.3.2.13
   meso-2,6-Diaminoheptanedioate + ATP + UDP-N-acetylmuramoyl-L-alanyl-D-glutamate => ADP + H+ + phosphate + UDP-N-acetylmuramoyl-L-alanyl-D-gamma-glutamyl-meso-2,6-diaminopimelate  (cytosol)
   Genes: SEEE5518_RS25935
   MetaNetX MNXR5186

27. UDP-N-acetylmuramoyl-L-alanyl-D-glutamyl-meso-2,6-diaminopimeloyl-D-alanyl-D-alanine synthetase (UGMDDS), EC 6.3.2.15
   D-Alanyl-D-alanine + ATP + UDP-N-acetylmuramoyl-L-alanyl-D-gamma-glutamyl-meso-2,6-diaminopimelate => ADP + H+ + phosphate + UDP-N-acetylmuramoyl-L-alanyl-D-glutamyl-meso-2,6-diaminopimeloyl-D-alanyl-D-alanine  (cytosol)
   MetaNetX MNXR5251

28. phospho-N-acetylmuramoyl-pentapeptide-transferase (meso-2,6-diaminopimelate) (PAPPT3), EC 2.7.8.13
   Undecaprenyl phosphate + UDP-N-acetylmuramoyl-L-alanyl-D-glutamyl-meso-2,6-diaminopimeloyl-D-alanyl-D-alanine => Undecaprenyl-diphospho-N-acetylmuramoyl-L-alanyl-D-glutamyl-meso-2,6-diaminopimeloyl-D-alanyl-D-alanine + UMP  (cytosol)
   Genes: WP_000964141.1 or SEEE5518_RS25925
   MetaNetX MNXR4101

29. UDP-N-acetylglucosamine-N-acetylmuramyl-(pentapeptide)pyrophosphoryl-undecaprenol N-acetylglucosamine transferase (UAGPT3), EC 2.4.1.227
   UDP-N-acetyl-alpha-D-glucosamine(2-) + Undecaprenyl-diphospho-N-acetylmuramoyl-L-alanyl-D-glutamyl-meso-2,6-diaminopimeloyl-D-alanyl-D-alanine => H+ + Undecaprenyl-diphospho-N-acetylmuramoyl-(N-acetylglucosamine)-L-ala-D-glu-meso-2,6-diaminopimeloyl-D-ala-D-ala + UDP  (cytosol)
   Genes: WP_000016615.1 or SEEE5518_RS25910
   MetaNetX MNXR55985

30. glutamine synthetase (uaagmda) (GLNSP3), EC 6.3.1.2
   ATP + Ammonium + Undecaprenyl-diphospho-N-acetylmuramoyl-(N-acetylglucosamine)-L-ala-D-glu-meso-2,6-diaminopimeloyl-D-ala-D-ala => ADP + H+ + phosphate + Undecaprenyl-diphospho-N-acetylmuramoyl-(N-acetylglucosamine)-L-alanyl-D-glutaminyl-meso-2,6-diaminopimeloyl-D-alanyl-D-alanine  (cytosol)
   Genes: SEEE5518_RS39500
   MetaNetX MNXR83021

31. Peptidoglycan subunit synthesis (PEPGLY)
   Peptidoglycan polymer (n-1 subunits) + H+ + Undecaprenyl-diphospho-N-acetylmuramoyl-(N-acetylglucosamine)-L-ala-D-glu-meso-2,6-diaminopimeloyl-D-ala-D-ala => Peptidoglycan polymer (n subunits) + CO2 + Undecaprenyl diphosphate  (cytosol)
   Genes: SEEE5518_RS25585 or SEEE5518_RS44310
   MetaNetX MNXR67415

32. undecaprenyl-diphosphatase (UDCPDP), EC 3.6.1.27
   H2O + Undecaprenyl diphosphate => H+ + phosphate + Undecaprenyl phosphate  (cytosol)
   Genes: WP_001281933.1 or WP_001520197.1 or SEEE5518_RS34685
   MetaNetX MNXR55989

33. UDP-N-acetylglucosamine:undecaprenylphosphate N-acetylglucosamine -1-phosphate transferase (ACGAMT), EC 2.7.8.33
   UDP-N-acetyl-alpha-D-glucosamine(2-) + Undecaprenyl phosphate => UMP + Undecaprenyl diphospho N-acetyl-glucosamine  (cytosol)
   Genes: SEEE5518_RS37610
   MetaNetX MNXR81467

34. phospho-N-acetylmuramoyl-pentapeptide-transferase (gamma-glutamate) (PAPPT2), EC 2.7.8.13
   UDP-N-acetylmuramoyl-L-alanyl-gamma-D-glutamyl-L-lysyl-D-alanyl-D-alanine + Undecaprenyl phosphate => Undecaprenyl-diphospho-N-acetylmuramoyl-L-alanyl-gamma-D-glutamyl-L-lysyl-D-alanyl-D-alanine + UMP  (cytosol)
   Genes: SEEE5518_RS25925 or WP_000964141.1
   MetaNetX MNXR55822

35. UDP-N-acetylglucosamine-N-acetylmuramyl-(pentapeptide)pyrophosphoryl-undecaprenol N-acetylglucosamine transferase (UAGPT2), EC 2.4.1.227
   Undecaprenyl-diphospho-N-acetylmuramoyl-L-alanyl-gamma-D-glutamyl-L-lysyl-D-alanyl-D-alanine + UDP-N-acetyl-alpha-D-glucosamine(2-) => H+ + Undecaprenyl-diphospho-N-acetylmuramoyl-(N-acetylglucosamine)-L-alanyl-gamma-D-glutamyl-L-lysyl-D-alanyl-D-alanine + UDP  (cytosol)
   Genes: WP_000016615.1 or SEEE5518_RS25910
   MetaNetX MNXR55984

36. glutamine synthetase (uaaGgla) (GLNSP2), EC 6.3.1.2
   ATP + Ammonium + Undecaprenyl-diphospho-N-acetylmuramoyl-(N-acetylglucosamine)-L-alanyl-gamma-D-glutamyl-L-lysyl-D-alanyl-D-alanine => ADP + H+ + phosphate + Undecaprenyl-diphospho-N-acetylmuramoyl-(N-acetylglucosamine)-L-alanyl-D-isoglutaminyl-L-lysyl-D-alanyl-D-alanine  (cytosol)
   Genes: SEEE5518_RS39500
   MetaNetX MNXR83020

37. Undecaprenyl diphosphate synthase (UDCPDPS), EC 2.5.1.31
   Farnesyl diphosphate + 8 Isopentenyl diphosphate => 8 Diphosphate + Undecaprenyl diphosphate  (cytosol)
   Genes: SEEE5518_RS25420
   MetaNetX MNXR55990

38. URFGTT, EC 2.1.1.-
   2-Octaprenyl-6-methoxy-1,4-benzoquinone + S-Adenosyl-L-methionine => 2-Octaprenyl-3-methyl-6-methoxy-1,4-benzoquinone + S-Adenosyl-L-homocysteine + H+  (cytosol)
   Genes: 984228.3.2853_13.peg
   MetaNetX MNXR56039

Genes: SEEE5518_RS37610, WP_001574944.1, SEEE5518_RS35400, WP_000964141.1, SEEE5518_RS25925, SEEE5518_RS26840, WP_000769990.1, WP_000372354.1, SEEE5518_RS26845, WP_000423759.1, SEEE5518_RS31970, SEEE5518_RS44235, SEEE5518_RS28935, 984228.3.2807_5_4.peg, SEEE5518_RS39500, WP_001272784.1, SEEE5518_RS38945, SEEE5518_RS32165, SEEE5518_RS34675, SEEE5518_RS25585, SEEE5518_RS44310, 984228.3.4156_3.peg, SEEE5518_RS37580, SEEE5518_RS37575, WP_001523512.1, SEEE5518_RS28590, SEEE5518_RS25935, WP_000016615.1, SEEE5518_RS25910, SEEE5518_RS25920, SEEE5518_RS25905, WP_000919233.1, WP_000167211.1, WP_000149799.1, SEEE5518_RS44025, WP_001281933.1, WP_001520197.1, SEEE5518_RS34685, SEEE5518_RS25420, 984228.3.2853_13.peg